One subsystem of Tepidimicrobiaceae_MAG_11__testmultiplegenomes_RAST_fbamodel_SEED_model (TheMEMOLab/SalmonMicrobialGenomeAtlas_SMGA), a genome-scale metabolic model of an organism or community that the file does not name: 12 reactions and 13 genes.
The model file names no subsystems; reactions are grouped by the subsystem or pathway that their identifiers have in BiGG, VMH, KEGG or MetaCyc, so a group may be only a fragment of its pathway.

reaction | equation | compartment | EC | gene rule | PMID
ATP oxaloacetate carboxy lyase transphosphorylatingphosphoenolpyruvate forming | ATP + Oxaloacetate => ADP + CO2 + Phosphoenolpyruvate | cytosol_0 | 4.1.1.49 | Tepidimicrobiaceae_MAG_11__testmultiplegenomes.RAST.CDS.2022 | -
ATP pyruvate 2 O phosphotransferase | ADP + Phosphoenolpyruvate + H+ => ATP + Pyruvate | cytosol_0 | 2.7.1.40 | Tepidimicrobiaceae_MAG_11__testmultiplegenomes.RAST.CDS.1701 | -
(S)-Lactate:NAD+ oxidoreductase | NAD + L-Lactate <=> NADH + Pyruvate + H+ | cytosol_0 | 1.1.1.27 | Tepidimicrobiaceae_MAG_11__testmultiplegenomes.RAST.CDS.249 | -
2 phospho D glycerate hydro lyase phosphoenolpyruvate forming | 2-Phospho-D-glycerate <=> H2O + Phosphoenolpyruvate | cytosol_0 | 4.2.1.11 | Tepidimicrobiaceae_MAG_11__testmultiplegenomes.RAST.CDS.66 or Tepidimicrobiaceae_MAG_11__testmultiplegenomes.RAST.CDS.2052 | -
D-Glyceraldehyde-3-phosphate:NAD+ oxidoreductase(phosphorylating) | NAD + Phosphate + Glyceraldehyde3-phosphate <=> NADH + H+ + 1,3-Bisphospho-D-glycerate | cytosol_0 | 1.2.1.12, 1.2.1.59 | Tepidimicrobiaceae_MAG_11__testmultiplegenomes.RAST.CDS.101 | -
ATP:3-phospho-D-glycerate 1-phosphotransferase | ATP + 3-Phosphoglycerate <=> ADP + 1,3-Bisphospho-D-glycerate | cytosol_0 | 2.7.2.3 | Tepidimicrobiaceae_MAG_11__testmultiplegenomes.RAST.CDS.100 or Tepidimicrobiaceae_MAG_11__testmultiplegenomes.RAST.CDS.2055 | -
beta-D-Glucose 6-phosphate ketol-isomerase | beta-D-Glucose 6-phosphate <=> D-fructose-6-phosphate | cytosol_0 | 5.3.1.9 | Tepidimicrobiaceae_MAG_11__testmultiplegenomes.RAST.CDS.235 or Tepidimicrobiaceae_MAG_11__testmultiplegenomes.RAST.CDS.737 | -
D glyceraldehyde 3 phosphate aldose ketose isomerase | Glyceraldehyde3-phosphate <=> Glycerone-phosphate | cytosol_0 | 5.3.1.1 | Tepidimicrobiaceae_MAG_11__testmultiplegenomes.RAST.CDS.2054 | -
2-Phospho-D-glycerate 2,3-phosphomutase | 2-Phospho-D-glycerate <=> 3-Phosphoglycerate | cytosol_0 | 5.4.2.1, 5.4.2.11, 5.4.2.12 | Tepidimicrobiaceae_MAG_11__testmultiplegenomes.RAST.CDS.2053 | -
Ethanol:NAD+ oxidoreductase | NAD + Ethanol <=> NADH + H+ + Acetaldehyde | cytosol_0 | 1.1.1.1, 1.1.1.71 | Tepidimicrobiaceae_MAG_11__testmultiplegenomes.RAST.CDS.1504 | -
Acetate:CoA ligase (ADP-forming) | Acetate + ATP + CoA => Phosphate + Acetyl-CoA + ADP | cytosol_0 | 6.2.1.13 | unknown gene | -
alpha-D-Glucose 1-phosphate 1,6-phosphomutase | D-glucose-6-phosphate => Glucose-1-phosphate | cytosol_0 | 5.4.2.2, 5.4.2.5 | unknown gene | -

Subsystem: Glycolysis / Gluconeogenesis